# Microbial metabolism in diverse environments - Mugil cephalus (flathead mullet) (part 2 of 2)
KEGG pathway mcep01120
Organism: Mugil cephalus (flathead mullet) (Eukaryotes > Animals > Fishes > other Teleostei)
Genes are placed on KEGG's reference pathway by orthology. The organism may not use every step.

Further reactions
2-Oxoglutarate <=> Succinyl-CoA. 2-Oxoglutarate + CoA + NAD+ <=> Succinyl-CoA + CO2 + NADH + H+ (R08549, EC 1.2.1.105). Catalysed by 2-oxoglutarate dehydrogenase E1 component: ogdhb (124996847), ogdha (125011838), ogdhl (125018531); dihydrolipoyl dehydrogenase: dldh; 2-oxoglutarate dehydrogenase E2 component (dihydrolipoamide succinyltransferase): 124998717, dlst (125024179).
L-Glutamate <=> 4-Aminobutanoate. L-Glutamate <=> 4-Aminobutanoate + CO2 (R00261, EC 4.1.1.15). Catalysed by glutamate decarboxylase: gad2 (124995537), 125010537, 125017861.
4-Aminobutanoate <=> Succinate semialdehyde. 4-Aminobutanoate + 2-Oxoglutarate <=> Succinate semialdehyde + L-Glutamate (R01648, EC 2.6.1.19). Catalysed by 4-aminobutyrate aminotransferase / (S)-3-amino-2-methylpropionate transaminase: abat (124997756).
L-Glutamate <=> L-Glutamyl-tRNA(Glu). tRNA(Glu) + L-Glutamate + ATP <=> L-Glutamyl-tRNA(Glu) + Diphosphate + AMP (R05578, EC 6.1.1.17). Catalysed by glutamyl-tRNA synthetase: ears2 (125003819); bifunctional glutamyl/prolyl-tRNA synthetase: eprs1 (125005039).
5-Aminolevulinate <=> Porphobilinogen. 2 5-Aminolevulinate <=> Porphobilinogen + 2 H2O (R00036, EC 4.2.1.24). Catalysed by porphobilinogen synthase: alad (124996675).
Porphobilinogen <=> Hydroxymethylbilane. 4 Porphobilinogen + H2O <=> Hydroxymethylbilane + 4 Ammonia (R00084, EC 2.5.1.61). Catalysed by hydroxymethylbilane synthase: hmbsb (125013549).
Hydroxymethylbilane <=> Uroporphyrinogen III. Hydroxymethylbilane <=> Uroporphyrinogen III + H2O (R03165, EC 4.2.1.75). Catalysed by uroporphyrinogen-III synthase: uros (125022495).
Isocitrate <=> 2-Oxoglutarate. Isocitrate + NAD+ <=> 2-Oxoglutarate + CO2 + NADH + H+ (R00709, EC 1.1.1.41). Catalysed by isocitrate dehydrogenase (NAD+): 125005569, idh3b (125006743), idh3g (125007780), idh3a (125015257), 125015532.
3-Phospho-D-glycerate <=> 3-Phosphonooxypyruvate. 3-Phospho-D-glycerate + NAD+ <=> 3-Phosphonooxypyruvate + NADH + H+ (R01513, EC 1.1.1.95). Catalysed by D-3-phosphoglycerate dehydrogenase / 2-oxoglutarate reductase: phgdh (125018211).
D-Ribose 5-phosphate <=> 5-Phospho-alpha-D-ribose 1-diphosphate. ATP + D-Ribose 5-phosphate <=> AMP + 5-Phospho-alpha-D-ribose 1-diphosphate (R01049, EC 2.7.6.1). Catalysed by ribose-phosphate pyrophosphokinase: 125000558, prps1b (125008070).
L-Pipecolate <=> (S)-2,3,4,5-Tetrahydropyridine-2-carboxylate. L-Pipecolate + Oxygen <=> (S)-2,3,4,5-Tetrahydropyridine-2-carboxylate + Hydrogen peroxide (R02204, EC 1.5.3.7). Catalysed by sarcosine oxidase / L-pipecolate oxidase: pipox (125014097).
L-2-Aminoadipate 6-semialdehyde <=> L-2-Aminoadipate. L-2-Aminoadipate 6-semialdehyde + NAD+ + H2O <=> L-2-Aminoadipate + NADH + H+ (R03102, EC 1.2.1.31). Catalysed by aldehyde dehydrogenase family 7 member A1: aldh7a1.
L-2-Aminoadipate 6-semialdehyde <=> L-2-Aminoadipate. L-2-Aminoadipate 6-semialdehyde + NADP+ + H2O <=> L-2-Aminoadipate + NADPH + H+ (R03103, EC 1.2.1.31). Catalysed by aldehyde dehydrogenase family 7 member A1: aldh7a1.
L-Serine <=> 5,10-Methylenetetrahydromethanopterin. L-Serine + 5,6,7,8-Tetrahydromethanopterin <=> 5,10-Methylenetetrahydromethanopterin + Glycine + H2O (R09099, EC 2.1.2.1). Catalysed by glycine hydroxymethyltransferase: shmt1, 124998884, shmt2.
2-Phospho-D-glycerate <=> 3-Phospho-D-glycerate (R01518, EC 5.4.2.11). Catalysed by 2,3-bisphosphoglycerate-dependent phosphoglycerate mutase: pgam2 (124997083), pgam1b (125004424), 125018892; bisphosphoglycerate/phosphoglycerate mutase: bpgm (125015235).
alpha-D-Glucose 6-phosphate <=> beta-D-Fructose 6-phosphate (R02740, EC 5.3.1.9). Catalysed by glucose-6-phosphate isomerase: gpib, gpia.
Homogentisate <=> 4-Maleylacetoacetate. Homogentisate + Oxygen <=> 4-Maleylacetoacetate (R02519, EC 1.13.11.5). Catalysed by homogentisate 1,2-dioxygenase: hgd (125024366).
4-Maleylacetoacetate <=> 4-Fumarylacetoacetate (R03181, EC 5.2.1.2). Catalysed by maleylacetoacetate isomerase: gstz1 (125023672).
3-Fumarylpyruvate <=> Fumarate + Pyruvate. 3-Fumarylpyruvate + H2O <=> Fumarate + Pyruvate (R01085, EC 3.7.1.5). Catalysed by acylpyruvate hydrolase: fahd1 (124997875).
Gentisate aldehyde <=> 2,5-Dihydroxybenzoate. 2,5-Dihydroxybenzoate + Hydrogen peroxide <=> Gentisate aldehyde + Oxygen + H2O (R02657, EC 1.2.3.1). Catalysed by aldehyde oxidase: 125001147, 125001148.
S-(Hydroxymethyl)glutathione <=> S-Formylglutathione. S-(Hydroxymethyl)glutathione + NAD+ <=> S-Formylglutathione + NADH + H+ (R06983, EC 1.1.1.284). Catalysed by S-(hydroxymethyl)glutathione dehydrogenase / alcohol dehydrogenase: 125008521, 125008617, 125023225, 125023622, 125023623, 125023624, 125023625.
S-Formylglutathione <=> Formate. S-Formylglutathione + H2O <=> Formate + Glutathione (R00527, EC 3.1.2.12). Catalysed by S-formylglutathione hydrolase: esd (125017214).
5-Methyltetrahydrofolate <=> 5,10-Methylenetetrahydrofolate. 5-Methyltetrahydrofolate + NADP+ <=> 5,10-Methylenetetrahydrofolate + NADPH + H+ (R01224, EC 1.5.1.53). Catalysed by methylenetetrahydrofolate reductase (NADPH): mthfr (125024165).
D-Gluconic acid <=> 6-Phospho-D-gluconate. ATP + D-Gluconic acid <=> ADP + 6-Phospho-D-gluconate (R01737, EC 2.7.1.12). Catalysed by gluconokinase: 125011673.
Xanthine <=> Urate. Xanthine + NAD+ + H2O <=> Urate + NADH + H+ (R02103, EC 1.17.1.4). Catalysed by xanthine dehydrogenase/oxidase: xdh (125001183).
Urate <=> 5-Hydroxyisourate. Urate + Oxygen + H2O <=> 5-Hydroxyisourate + Hydrogen peroxide (R02106, EC 1.7.3.3). Catalysed by urate oxidase: uox (125008934).
5-Hydroxyisourate <=> 5-Hydroxy-2-oxo-4-ureido-2,5-dihydro-1H-imidazole-5-carboxylate. 5-Hydroxyisourate + H2O <=> 5-Hydroxy-2-oxo-4-ureido-2,5-dihydro-1H-imidazole-5-carboxylate (R06601, EC 3.5.2.17). Catalysed by 5-hydroxyisourate hydrolase: 125005515, urahb (125014900).
(S)-Allantoin <=> Allantoate. (S)-Allantoin + H2O <=> Allantoate (R02425, EC 3.5.2.5). Catalysed by allantoinase: zgc:103559 (125008813).
Allantoate <=> (S)-Ureidoglycolate + Urea. Allantoate + H2O <=> (S)-Ureidoglycolate + Urea (R02422, EC 3.5.3.4). Catalysed by allantoicase: allc (124999274).
Ammonia <=> L-Glutamine. ATP + L-Glutamate + Ammonia <=> ADP + Orthophosphate + L-Glutamine (R00253, EC 6.3.1.2). Catalysed by glutamine synthetase: 124996215, glulb (125009090), glula (125010252).
1,3,7-Trimethyluric acid <=> 3,6,8-Trimethylallantoin. 1,3,7-Trimethyluric acid + Oxygen + 2 H2O <=> 3,6,8-Trimethylallantoin + CO2 + Hydrogen peroxide (R07981, EC 1.7.3.3). Catalysed by urate oxidase: uox.
3'-Phosphoadenylyl sulfate <=> Adenylyl sulfate. 3'-Phosphoadenylyl sulfate + H2O <=> Adenylyl sulfate + Orthophosphate (R00508, EC 3.1.3.7). Catalysed by 3'(2'), 5'-bisphosphate nucleotidase: bpnt1 (124998755); Golgi-resident PAP phosphatase: bpnt2 (125010548).
Sulfite <=> Sulfate. Sulfite + Oxygen + H2O <=> Sulfate + Hydrogen peroxide (R00533, EC 1.8.3.1). Catalysed by sulfite oxidase: suox (125006611).
Hydrogen sulfide <=> S-Sulfanylglutathione. Hydrogen sulfide + Glutathione + Quinone <=> S-Sulfanylglutathione + Hydroquinone (R11929, EC 1.8.5.8). Catalysed by eukaryotic sulfide quinone oxidoreductase: sqor (125014576).
S-Sulfanylglutathione <=> Sulfite. S-Sulfanylglutathione + Oxygen + H2O <=> Glutathione + Sulfite (R08678, EC 1.13.11.18). Catalysed by sulfur dioxygenase: ethe1 (125016967).
Methanethiol <=> Hydrogen sulfide. Methanethiol + Oxygen + H2O <=> Hydrogen sulfide + Formaldehyde + Hydrogen peroxide (R01851, EC 1.8.3.4). Catalysed by methanethiol oxidase: selenbp1 (125016928).
Thiosulfate <=> Sulfite. Thiosulfate + Cyanide ion <=> Sulfite + Thiocyanate (R01931, EC 2.8.1.1). Catalysed by thiosulfate/3-mercaptopyruvate sulfurtransferase: mpst (125003867).
Carbamoyl phosphate <=> Ammonia + CO2. 2 ATP + Ammonia + CO2 + H2O <=> 2 ADP + Orthophosphate + Carbamoyl phosphate (R00149, EC 6.3.4.16). Catalysed by carbamoyl-phosphate synthase (ammonia): cps1 (125018029).
D-Glucose 1-phosphate <=> UDP-glucose. UTP + D-Glucose 1-phosphate <=> Diphosphate + UDP-glucose (R00289, EC 2.7.7.9). Catalysed by UTP--glucose-1-phosphate uridylyltransferase: 125003556, ugp2b (125019338).
UDP-glucose <=> UDP-glucuronate. UDP-glucose + H2O + 2 NAD+ <=> UDP-glucuronate + 2 NADH + 2 H+ (R00286, EC 1.1.1.22). Catalysed by UDPglucose 6-dehydrogenase: ugdh (125003424).
O-Phospho-L-serine <=> L-Serine. O-Phospho-L-serine + H2O <=> L-Serine + Orthophosphate (R00582, EC 3.1.3.3). Catalysed by phosphoserine phosphatase: psph (125013360).
Ethanol <=> Acetaldehyde. Ethanol + NADP+ <=> Acetaldehyde + NADPH + H+ (R00746, EC 1.1.1.2). Catalysed by alcohol dehydrogenase (NADP+): akr1a1b (125009054), akr1a1a (125012063).
Ethanol <=> Acetaldehyde. Ethanol + NAD+ <=> Acetaldehyde + NADH + H+ (R00754, EC 1.1.1.1). Catalysed by S-(hydroxymethyl)glutathione dehydrogenase / alcohol dehydrogenase: 125008521, 125008617, 125023225, 125023622, 125023623, 125023624, 125023625.
D-Fructose <=> D-Fructose 1-phosphate. ATP + D-Fructose <=> ADP + D-Fructose 1-phosphate (R00866, EC 2.7.1.3). Catalysed by ketohexokinase: khk (125007208).
D-Fructose 1-phosphate <=> Glycerone phosphate. D-Fructose 1-phosphate <=> Glycerone phosphate + D-Glyceraldehyde (R02568, EC 4.1.2.13). Catalysed by fructose-bisphosphate aldolase, class I: aldob, aldoca, aldocb, aldoab.
alpha-D-Glucose <=> beta-D-Glucose (R01602, EC 5.1.3.3). Catalysed by aldose 1-epimerase: galm (125018455).
D-Glucono-1,5-lactone <=> D-Gluconic acid. D-Glucono-1,5-lactone + H2O <=> D-Gluconic acid (R01519, EC 3.1.1.17). Catalysed by gluconolactonase: rgn (125000923).
beta-D-Glucose <=> beta-D-Glucose 6-phosphate. ATP + beta-D-Glucose <=> ADP + beta-D-Glucose 6-phosphate (R01600, EC 2.7.1.1, 2.7.1.2). Catalysed by hexokinase: 125003690, 125006001, 125006002, hk2 (125012239), 125021820; glucokinase: gck (125012328).
beta-D-Glucose <=> beta-D-Glucose 6-phosphate. beta-D-Glucose + ADP <=> beta-D-Glucose 6-phosphate + AMP (R09086, EC 2.7.1.147). Catalysed by ADP-dependent glucokinase: adpgk2 (125005923), adpgk (125014638).
alpha-D-Glucose <=> alpha-D-Glucose 6-phosphate. ATP + alpha-D-Glucose <=> ADP + alpha-D-Glucose 6-phosphate (R01786, EC 2.7.1.1, 2.7.1.2). Catalysed by hexokinase: 125003690, 125006001, 125006002, hk2, 125021820; glucokinase: gck.
alpha-D-Glucose <=> alpha-D-Glucose 6-phosphate. alpha-D-Glucose + ADP <=> alpha-D-Glucose 6-phosphate + AMP (R09085, EC 2.7.1.147). Catalysed by ADP-dependent glucokinase: adpgk2, adpgk.
D-Glucose 1-phosphate <=> alpha-D-Glucose 6-phosphate (R00959, EC 5.4.2.2). Catalysed by phosphoglucomutase: pgm1 (125009279), 125011425; phosphoglucomutase / phosphopentomutase: pgm2 (125004325).
Butanoyl-CoA <=> Crotonoyl-CoA. Butanoyl-CoA + FAD <=> FADH2 + Crotonoyl-CoA (R01175, EC 1.3.8.1). Catalysed by butyryl-CoA dehydrogenase: acads (124996163).
Benzoyl phosphate <=> Benzoate. Benzoyl phosphate + H2O <=> Benzoate + Orthophosphate (R01421, EC 3.6.1.7). Catalysed by acylphosphatase: 125002504, 125018524.
D-Glucuronate <=> D-Glucuronate 1-phosphate. ATP + D-Glucuronate <=> ADP + D-Glucuronate 1-phosphate (R01476, EC 2.7.1.43). Catalysed by glucuronokinase: 125013525.
Pyridoxal <=> 4-Pyridoxate. Pyridoxal + Oxygen + H2O <=> 4-Pyridoxate + Hydrogen peroxide (R01709, EC 1.2.3.1). Catalysed by aldehyde oxidase: 125001147, 125001148.
Pyridoxamine <=> Pyridoxal. Pyridoxamine + H2O + Oxygen <=> Pyridoxal + Ammonia + Hydrogen peroxide (R01710, EC 1.4.3.5). Catalysed by pyridoxamine 5'-phosphate oxidase: pnpo (125022744).
Pyridoxine <=> Pyridoxal. Pyridoxine + Oxygen <=> Pyridoxal + Hydrogen peroxide (R01711, EC 1.4.3.5). Catalysed by pyridoxamine 5'-phosphate oxidase: pnpo.
L-Threonine <=> Glycine. L-Threonine <=> Glycine + Acetaldehyde (R00751, EC 4.1.2.48). Catalysed by threonine aldolase: tha1 (125022438).
(S)-Lactate <=> Pyruvate. (S)-Lactate + NAD+ <=> Pyruvate + NADH + H+ (R00703, EC 1.1.1.27). Catalysed by L-lactate dehydrogenase: ldhba (125000004), ldha (125014672), ldhbb (125015566).
epsilon-Caprolactone <=> 6-Hydroxyhexanoic acid. epsilon-Caprolactone + H2O <=> 6-Hydroxyhexanoic acid (R03751, EC 3.1.1.17). Catalysed by gluconolactonase: rgn.
6-Hydroxyhexanoic acid <=> Adipate semialdehyde. 6-Hydroxyhexanoic acid + NADP+ <=> Adipate semialdehyde + NADPH + H+ (R05231, EC 1.1.1.2). Catalysed by alcohol dehydrogenase (NADP+): akr1a1b, akr1a1a.
3-Hydroxy-3-(4-methylpent-3-en-1-yl)glutaryl-CoA <=> 7-Methyl-3-oxo-6-octenoyl-CoA. 3-Hydroxy-3-(4-methylpent-3-en-1-yl)glutaryl-CoA <=> 7-Methyl-3-oxo-6-octenoyl-CoA + Acetate (R08090, EC 4.1.3.4). Catalysed by hydroxymethylglutaryl-CoA lyase: hmgcll1 (125019262), hmgcl (125023868).
3-Hydroxy-5-methylhex-4-enoyl-CoA <=> 5-Methyl-3-oxo-4-hexenoyl-CoA. 3-Hydroxy-5-methylhex-4-enoyl-CoA + NAD+ <=> 5-Methyl-3-oxo-4-hexenoyl-CoA + NADH + H+ (R08094, EC 1.1.1.35). Catalysed by 3-hydroxyacyl-CoA dehydrogenase: hadh.
O-Phospho-L-serine <=> 3-Phosphonooxypyruvate. O-Phospho-L-serine + 2-Oxoglutarate <=> 3-Phosphonooxypyruvate + L-Glutamate (R04173, EC 2.6.1.52). Catalysed by phosphoserine aminotransferase: psat1 (125011578).
Protoanemonin <=> cis-Acetylacrylate. Protoanemonin + H2O <=> cis-Acetylacrylate (R05510, EC 3.1.1.45). Catalysed by carboxymethylenebutenolidase: cmbl (124995406).
cis-4-Carboxymethylenebut-2-en-4-olide <=> 2-Maleylacetate. cis-4-Carboxymethylenebut-2-en-4-olide + H2O <=> 2-Maleylacetate (R03893, EC 3.1.1.45). Catalysed by carboxymethylenebutenolidase: cmbl.
Chloroacetaldehyde <=> Chloroacetic acid. Chloroacetaldehyde + NAD+ + H2O <=> Chloroacetic acid + NADH + H+ (R05286, EC 1.2.1.3). Catalysed by aldehyde dehydrogenase (NAD+): aldh16a1, 125013531, 125014106, 125016696, 125021607.
trans-3-Chloro-2-propene-1-ol <=> trans-3-Chloroallyl aldehyde. trans-3-Chloro-2-propene-1-ol + NAD+ <=> trans-3-Chloroallyl aldehyde + NADH + H+ (R05233, EC 1.1.1.1). Catalysed by S-(hydroxymethyl)glutathione dehydrogenase / alcohol dehydrogenase: 125008521, 125008617, 125023225, 125023622, 125023623, 125023624, 125023625.
trans-3-Chloroallyl aldehyde <=> trans-3-Chloroacrylic acid. trans-3-Chloroallyl aldehyde + H2O <=> trans-3-Chloroacrylic acid + 2 H+ (R05237, EC 1.2.1.3). Catalysed by aldehyde dehydrogenase (NAD+): aldh16a1, 125013531, 125014106, 125016696, 125021607.
cis-3-Chloro-2-propene-1-ol <=> cis-3-Chloroallyl aldehyde. cis-3-Chloro-2-propene-1-ol + NAD+ <=> cis-3-Chloroallyl aldehyde + NADH + H+ (R05234, EC 1.1.1.1). Catalysed by S-(hydroxymethyl)glutathione dehydrogenase / alcohol dehydrogenase: 125008521, 125008617, 125023225, 125023622, 125023623, 125023624, 125023625.
cis-3-Chloroallyl aldehyde <=> cis-3-Chloroacrylic acid. cis-3-Chloroallyl aldehyde + H2O <=> cis-3-Chloroacrylic acid + 2 H+ (R05238, EC 1.2.1.3). Catalysed by aldehyde dehydrogenase (NAD+): aldh16a1, 125013531, 125014106, 125016696, 125021607.
Phenylacetaldehyde <=> Phenylacetic acid. Phenylacetaldehyde + NAD+ + H2O <=> Phenylacetic acid + NADH + H+ (R02536, EC 1.2.1.5). Catalysed by aldehyde dehydrogenase (NAD(P)+): aldh3b1, aldh3b4.
Phenylacetaldehyde <=> Phenylacetic acid. Phenylacetaldehyde + NADP+ + H2O <=> Phenylacetic acid + NADPH + H+ (R02537, EC 1.2.1.5). Catalysed by aldehyde dehydrogenase (NAD(P)+): aldh3b1, aldh3b4.
cis-2-Chloro-4-carboxymethylenebut-2-en-1,4-olide <=> 2-Chloromaleylacetate. cis-2-Chloro-4-carboxymethylenebut-2-en-1,4-olide + H2O <=> 2-Chloromaleylacetate (R05511, EC 3.1.1.45). Catalysed by carboxymethylenebutenolidase: cmbl.
trans-4-Carboxymethylenebut-2-en-4-olide <=> 2-Maleylacetate. trans-4-Carboxymethylenebut-2-en-4-olide + H2O <=> 2-Maleylacetate (R06838, EC 3.1.1.45). Catalysed by carboxymethylenebutenolidase: cmbl.
2,5-Dichloro-carboxymethylenebut-2-en-4-olide <=> 2,5-Dichloro-4-oxohex-2-enedioate. 2,5-Dichloro-carboxymethylenebut-2-en-4-olide + H2O <=> 2,5-Dichloro-4-oxohex-2-enedioate (R06835, EC 3.1.1.45). Catalysed by carboxymethylenebutenolidase: cmbl.
1-Hydroxymethylnaphthalene <=> 1-Naphthaldehyde. 1-Hydroxymethylnaphthalene + NAD+ <=> 1-Naphthaldehyde + NADH + H+ (R06917, EC 1.1.1.1). Catalysed by S-(hydroxymethyl)glutathione dehydrogenase / alcohol dehydrogenase: 125008521, 125008617, 125023225, 125023622, 125023623, 125023624, 125023625.
(2-Naphthyl)methanol <=> 2-Naphthaldehyde. (2-Naphthyl)methanol + NAD+ <=> 2-Naphthaldehyde + NADH + H+ (R06927, EC 1.1.1.1). Catalysed by S-(hydroxymethyl)glutathione dehydrogenase / alcohol dehydrogenase: 125008521, 125008617, 125023225, 125023622, 125023623, 125023624, 125023625.
2,4-Diamino-6-nitrotoluene <=> 4-Acetamido-2-amino-6-nitrotoluene. 2,4-Diamino-6-nitrotoluene + Acetyl-CoA <=> 4-Acetamido-2-amino-6-nitrotoluene + CoA (R08036, EC 2.3.1.5). Catalysed by arylamine N-acetyltransferase: 125005824, 125005825.
Citronellyl-CoA <=> Geranoyl-CoA. Citronellyl-CoA + Acceptor <=> Geranoyl-CoA + Reduced acceptor (R08089, EC 1.3.99.-). Catalysed by citronellyl-CoA dehydrogenase: zgc:85777 (125019814).
5-Fluoromuconolactone <=> 2-Maleylacetate. 5-Fluoromuconolactone + H2O <=> 2-Maleylacetate + Hydrofluoric acid (R08120, EC 3.1.1.45). Catalysed by carboxymethylenebutenolidase: cmbl.
4-Fluoromuconolactone <=> 2-Maleylacetate. 4-Fluoromuconolactone + H2O <=> 2-Maleylacetate + Hydrofluoric acid (R08121, EC 3.1.1.45). Catalysed by carboxymethylenebutenolidase: cmbl.
L-Fuconate <=> 2-Dehydro-3-deoxy-L-fuconate. L-Fuconate <=> 2-Dehydro-3-deoxy-L-fuconate + H2O (R03688, EC 4.2.1.68). Catalysed by L-fuconate dehydratase: enosf1 (124995421).
2,3,5-Trichlorodienelactone <=> 2,3,5-Trichloromaleylacetate. 2,3,5-Trichlorodienelactone + H2O <=> 2,3,5-Trichloromaleylacetate (R09136, EC 3.1.1.45). Catalysed by carboxymethylenebutenolidase: cmbl.
3-Chloro-2-methyldienelactone <=> 3-Chloro-2-methylmaleylacetate. 3-Chloro-2-methyldienelactone + H2O <=> 3-Chloro-2-methylmaleylacetate (R09220, EC 3.1.1.45). Catalysed by carboxymethylenebutenolidase: cmbl.
2-Chloro-5-methyl-cis-dienelactone <=> 2-Chloro-5-methylmaleylacetate. 2-Chloro-5-methyl-cis-dienelactone + H2O <=> 2-Chloro-5-methylmaleylacetate (R09222, EC 3.1.1.45). Catalysed by carboxymethylenebutenolidase: cmbl.

Other genes on the map
amacr (124997086): alpha-methylacyl-CoA racemase [K01796; EC 5.1.99.4]
fuom (125019304): L-fucose mutarotase [K02431; EC 5.1.3.29]
pdhx (125015174): dihydrolipoamide dehydrogenase-binding protein of pyruvate dehydrogenase complex [K13997]

Modules complete in this genome
Pentose phosphate pathway (Pentose phosphate cycle) (M00004)
Pentose phosphate pathway, oxidative phase, glucose-6P => ribulose-5P (M00006)
Pentose phosphate pathway, non-oxidative phase, fructose-6P => ribose-5P (M00007)
